# Biotin metabolism - Bifidobacterium longum subsp. longum BBMN68
KEGG pathway blb00780
Organism: Bifidobacterium longum subsp. longum BBMN68 (Prokaryotes > Bacteria > Actinomycetota > Bifidobacterium)
Genes are placed on KEGG's reference pathway by orthology. The organism may not use every step.
Class: Metabolism > Metabolism of cofactors and vitamins

Biotin (vitamin H or vitamin B7) is the essential cofactor of biotin-dependent carboxylases, such as pyruvate carboxylase and acetyl-CoA carboxylase. Mammals cannot synthesize biotin, while in bacteria, fungi, and plants it is synthesized from pimelate thioester through different pathways. In E. coli and many organisms, pimelate thioester is derived from malonyl-ACP. The pathway starts with the methylation to malonyl-ACP methyl ester, followed by the fatty acid chain elongation cycle to form pimeloyl-ACP methyl ester, which is then demethylated to form pimeloyl-ACP. Pimeloyl-ACP is converted to biotin through the final four steps in the biotin bicyclic ring assembly, which are conserved among biotin-producing organisms. In B. subtilis, biotin is derived from pimeloyl-ACP formed by oxidative cleavage of long-chain acyl-ACPs. Some bacteria synthesize biotin from pimeloyl-CoA derived from pimelate. Biotin is covalently attached to biotin-dependent carboxylase by biotin protein ligase, also known as holocarboxylase synthase in mammals, to form an active holocarboxylase. After degradation of the biotinylated carboxylase into biocytin, it is further degraded by biotinidase to release free biotin, which is recycled in holocarboxylase synthesis. Biotin is catabolized by beta-oxidation of the valeric acid side chain or oxidation of sulfur in the heterocyclic ring.

Reactions:
* 3-Ketoglutaryl-[acp] methyl ester => 3-Hydroxyglutaryl-[acp] methyl ester. 3-Ketoglutaryl-[acp] methyl ester + NADPH + H+ <=> 3-Hydroxyglutaryl-[acp] methyl ester + NADP+ (R10116, EC 1.1.1.100). Catalysed by 3-oxoacyl-[acyl-carrier protein] reductase: fabG1 (BBMN68_1245).
* 3-Ketopimeloyl-[acp] methyl ester => 3-Hydroxypimeloyl-[acp] methyl ester. 3-Ketopimeloyl-[acp] methyl ester + NADPH + H+ <=> 3-Hydroxypimeloyl-[acp] methyl ester + NADP+ (R10120, EC 1.1.1.100). Catalysed by 3-oxoacyl-[acyl-carrier protein] reductase: fabG1.
* Biotin => Biotinyl-5'-AMP. ATP + Biotin <=> Diphosphate + Biotinyl-5'-AMP (R01074, EC 6.3.4.15). Catalysed by BirA family transcriptional regulator, biotin operon repressor / biotin---[acetyl-CoA-carboxylase] ligase: birA (BBMN68_1554).
* Biotinyl-5'-AMP => Holo-[carboxylase]. Biotinyl-5'-AMP + Apo-[carboxylase] <=> AMP + Holo-[carboxylase] (R05145, EC 6.3.4.15). Catalysed by BirA family transcriptional regulator, biotin operon repressor / biotin---[acetyl-CoA-carboxylase] ligase: birA.
